AGORA2 Streptococcus agalactiae FSL S3 023: Ascorbate and aldarate metabolism
Organism: Streptococcus agalactiae FSL S3 023
3 reactions and 5 genes.

1. L-ascorbate 6-phosphate lactonase, EC 3.1.1.-
   L-ascorbate-6-phosphate + H2O -> 3-keto-L-gulonate-6-phosphate + H+  (cytosol)
   Genes: SAG0036_RS114895
   MetaNetX MNXR68413

2. galactarate dehydratase, EC 4.2.1.42
   D-Galactarate -> 5-Dehydro-4-deoxy-D-glucarate + H2O  (cytosol)
   Genes: WP_000134275.1 or SAG0036_RS114060 or SAG0036_RS116705
   MetaNetX MNXR2498

3. L-Gulono-1,4-lactone lactonohydrolase
   L-gulono-1,4-lactone + H2O <-> L-gulonate + H+  (cytosol)
   Genes: WP_000240202.1

Genes: SAG0036_RS114895, WP_000134275.1, SAG0036_RS114060, SAG0036_RS116705, WP_000240202.1